One subsystem of GCF_040093915.1 (pascalaldo/bigg_models_data), a genome-scale metabolic model of an organism or community that the file does not name: 31 reactions and 52 genes.
The model file names no subsystems; reactions are grouped by the subsystem or pathway that their identifiers have in BiGG, VMH, KEGG or MetaCyc, so a group may be only a fragment of its pathway.

1. Acetoacetate transport via proton symport
   Acetoacetate [extracellular space] + H+ [extracellular space] → Acetoacetate [cytosol] + H+ [cytosol]
   MetaNetX MNXR95207

2. Acetaldehyde reversible transport
   Acetaldehyde [extracellular space] ⇌ Acetaldehyde [cytosol]
   Genes: none (spontaneous)
   MetaNetX MNXR95212

3. N-acetyl-D-mannosamine transport via PTS
   N-Acetyl-D-mannosamine [extracellular space] + Phosphoenolpyruvate [cytosol] → N-Acetyl-D-mannosamine 6-phosphate [cytosol] + Pyruvate [cytosol]
   Genes: CLOINNGCF_040093915_10685 or (CLOINNGCF_040093915_12705 and CLOINNGCF_040093915_13445)
   MetaNetX MNXR95275

4. N-acetylneuraminate proton symport
   N-Acetylneuraminate [extracellular space] + H+ [extracellular space] → N-Acetylneuraminate [cytosol] + H+ [cytosol]
   Genes: CLOINNGCF_040093915_17635
   Rhea 28987, 28988; MetaNetX MNXR95291

5. L alanine reversible transport via proton symport
   L-Alanine [extracellular space] + H+ [extracellular space] → L-Alanine [cytosol] + H+ [cytosol]
   Genes: CLOINNGCF_040093915_02245 or CLOINNGCF_040093915_06395
   Rhea 29443, 29444; MetaNetX MNXR95704

6. Alanine-Sodium symporter
   L-Alanine [extracellular space] + Sodium [extracellular space] → L-Alanine [cytosol] + Sodium [cytosol]
   Genes: CLOINNGCF_040093915_02245 or CLOINNGCF_040093915_06390 or CLOINNGCF_040093915_06395
   Rhea 29283, 29284; MetaNetX MNXR95692

7. Biotin uptake
   Biotin [extracellular space] + H+ [extracellular space] → Biotin [cytosol] + H+ [cytosol]
   Genes: CLOINNGCF_040093915_11025
   MetaNetX MNXR96334

8. Benzoate transport (diffusion)
   Benzoate [extracellular space] ⇌ Benzoate [cytosol]
   Genes: none (spontaneous)
   Rhea 32811, 32812; MetaNetX MNXR96370

9. CO2 transporter via diffusion
   CO2 [extracellular space] ⇌ CO2 [cytosol]
   Genes: none (spontaneous)
   MetaNetX MNXR96810

10. Deoxycytidine transport in via proton symport
   Deoxycytidine [extracellular space] + H+ [extracellular space] → Deoxycytidine [cytosol] + H+ [cytosol]
   Rhea 29975, 29976; MetaNetX MNXR97209

11. Deoxyribose transport via ABC system
   ATP [cytosol] + Deoxyribose [extracellular space] + H2O [cytosol] → ADP [cytosol] + Deoxyribose [cytosol] + H+ [cytosol] + Phosphate [cytosol]
   Genes: CLOINNGCF_040093915_04960 and CLOINNGCF_040093915_16435
   MetaNetX MNXR97782

12. Iron  II  transport
   Fe2+ [extracellular space] → Fe2+ [cytosol]
   Genes: CLOINNGCF_040093915_00345 or CLOINNGCF_040093915_01595 or CLOINNGCF_040093915_02230 or CLOINNGCF_040093915_04595 or CLOINNGCF_040093915_04600 or CLOINNGCF_040093915_09885 or CLOINNGCF_040093915_10715 or CLOINNGCF_040093915_10720 or CLOINNGCF_040093915_10725
   Rhea 28486, 28487; MetaNetX MNXR99505

13. Fructose transport via PEP:Pyr PTS (f6p generating)
   D-Fructose [extracellular space] + Phosphoenolpyruvate [cytosol] → D-Fructose 6-phosphate [cytosol] + Pyruvate [cytosol]
   Genes: CLOINNGCF_040093915_15710 or (CLOINNGCF_040093915_04880 and CLOINNGCF_040093915_04885) or (CLOINNGCF_040093915_07805 and CLOINNGCF_040093915_07810) or (CLOINNGCF_040093915_00395 and CLOINNGCF_040093915_08860 and CLOINNGCF_040093915_19175) or (CLOINNGCF_040093915_04265 and CLOINNGCF_040093915_05350 and CLOINNGCF_040093915_09510) or (CLOINNGCF_040093915_07870 and CLOINNGCF_040093915_13640 and CLOINNGCF_040093915_18525 and CLOINNGCF_040093915_19840) or (CLOINNGCF_040093915_08265 and CLOINNGCF_040093915_15235 and CLOINNGCF_040093915_17825 and CLOINNGCF_040093915_19740) or (CLOINNGCF_040093915_11435 and CLOINNGCF_040093915_11440 and CLOINNGCF_040093915_11445 and CLOINNGCF_040093915_11455)
   MetaNetX MNXR99662

14. Glycine reversible transport via proton symport
   Glycine [extracellular space] + H+ [extracellular space] → Glycine [cytosol] + H+ [cytosol]
   Genes: CLOINNGCF_040093915_02245
   Rhea 28899, 28900; MetaNetX MNXR100368

15. Guanine transport
   Guanine [extracellular space] ⇌ Guanine [cytosol]
   Genes: CLOINNGCF_040093915_14795
   MetaNetX MNXR100465

16. Guanine reversible transport via proton symport
   Guanine [extracellular space] + H+ [extracellular space] → Guanine [cytosol] + H+ [cytosol]
   Genes: CLOINNGCF_040093915_02335
   MetaNetX MNXR100466

17. H2O transport via diffusion
   H2O [extracellular space] ⇌ H2O [cytosol]
   Genes: none (spontaneous)
   Rhea 29667, 29668; MetaNetX MNXR98641

18. Hypoxanthine reversible transport via proton symport
   H+ [extracellular space] + Hypoxanthine [extracellular space] → H+ [cytosol] + Hypoxanthine [cytosol]
   Genes: CLOINNGCF_040093915_02335
   MetaNetX MNXR100748

19. Potassium reversible transport  via proton symport
   H+ [extracellular space] + Potassium [extracellular space] → H+ [cytosol] + Potassium [cytosol]
   Genes: CLOINNGCF_040093915_01255
   Rhea 28490, 28491; MetaNetX MNXR100951

20. Maltose transport in via proton symport
   H+ [extracellular space] + Maltose [extracellular space] → H+ [cytosol] + Maltose [cytosol]
   Genes: CLOINNGCF_040093915_17635
   MetaNetX MNXR101365

21. D mannose transport in via proton symport
   H+ [extracellular space] + D-Mannose [extracellular space] → H+ [cytosol] + D-Mannose [cytosol]
   Genes: CLOINNGCF_040093915_17635
   MetaNetX MNXR101403

22. Ammonia reversible transport
   Ammonium [extracellular space] ⇌ Ammonium [cytosol]
   Genes: CLOINNGCF_040093915_10515
   Rhea 28747, 28748; MetaNetX MNXR101950

23. Heme transport
   Protoheme [extracellular space] ⇌ Protoheme [cytosol]
   Genes: CLOINNGCF_040093915_05115
   MetaNetX MNXR102625

24. Spermidine transport in via proton antiport
   H+ [extracellular space] + Spermidine [cytosol] → H+ [cytosol] + Spermidine [extracellular space]
   Genes: CLOINNGCF_040093915_09310
   Rhea 28735, 28736; MetaNetX MNXR104497

25. Sucrose transport in via proton symport
   H+ [extracellular space] + Sucrose [extracellular space] → H+ [cytosol] + Sucrose [cytosol]
   Genes: CLOINNGCF_040093915_17635
   MetaNetX MNXR104640

26. Thymine reversible transport via facilated diffusion
   Thymine [extracellular space] ⇌ Thymine [cytosol]
   Genes: CLOINNGCF_040093915_14795
   MetaNetX MNXR104853

27. Uracil transport via facilated diffusion
   Uracil [extracellular space] ⇌ Uracil [cytosol]
   Genes: CLOINNGCF_040093915_14795
   Rhea 27318, 27319; MetaNetX MNXR105147

28. D xylose reversible transport
   D-Xylose [extracellular space] ⇌ D-Xylose [cytosol]
   Genes: CLOINNGCF_040093915_15895 and CLOINNGCF_040093915_15900 and CLOINNGCF_040093915_18645 and CLOINNGCF_040093915_19910
   MetaNetX MNXR105270

Boundary reactions, extracellular space, both ways: L-Arabinose; Methanol.

Boundary reactions, cytosol, both ways: D-Aspartate.

Subsystem: Transport, extracellular